# Fatty Acid Biosynthesis (SMP0430288)

Organism: Pseudomonas aeruginosa NCGM2.S1
Category: Metabolite Pathway / Metabolic
Propagated by homology from SMP0000919

## Description
The fatty acid biosynthesis starts from acetyl-CoA reacting either with a holo-[acp] through a 3-oxoacyl-[acp] synthase 3 resulting in an acetyl-[acp] or react with hydrogen carbonate through an ATP driven acetyl-CoA carboxylase resulting in a malonyl-CoA. Malonyl-CoA reacts with a holo-acp] through a malonyl-CoA-ACP transacylase resulting in a malonyl-[acp]. This compound can react with a KASI protein resulting in an acetyl-[acp]. A malonyl-[acp] can also react with an acetyl-[acp] through KASI and KASII or with acetyl-CoA through a beta-ketoacyl-ACP synthase to produce an acetoacetyl-[acp]. An acetoacetyl-[acp] is also known as a 3-oxoacyl-[acp]. A 3-oxoacyl-[acp] is reduced through a NDPH mediated 3-oxoacyl-[acp] reductase resulting in a (3R)-3-hydroxyacyl-[acp] (R3 hydroxydecanoyl-[acp]) which can either join the fatty acid metabolism, be dehydrated by an 3R-hydroxymyristoyl-[acp] dehydratase to produce a trans-2-enoyl-[acp] or be dehydrated by a hydroxydecanoyl-[acp] to produce a trans-delta2 decenoyl-[acp]. Trans-2-enoyl-[acp] is reduced by a NADH driven enoyl-[acp] reductase resulting in a 2,3,4-saturated fatty acyl-[acp]. This product then reacts with malonyl-[acp] through KASI and KASII resulting in a holo-acyl carrier protein and a 3- oxoacyl-[acp]. Trans-delta2 decenoyl-[acp] reacts with a 3-hydroxydecanoyl-[acp] dehydrase producing a cis-delta 3-decenoyl-ACP. This product then reacts with KASI to produce a 3-oxo-cis-delta5-dodecenoyl-[acp], which in turn is reduced by a NADPH driven 3-oxoacyl-[acp] resulting in a 3R-hydroxy cis delta5-dodecenoyl-acp. This product is dehydrated by a (3R)-hydroxymyristoyl-[acp] dehydratase resulting in a trans-delta 3- cis-delta 5-dodecenoyl-[acp] which in turn is reduced by a NADH driven enoyl-[acp] reductase resulting in a cis-delta5-dodecenoyl-acp which becomes a metabolite of fatty acid metabolism